Cysteine Metabolism in an organism or community that the file does not name
Subsystem of iECB_1328 (pascalaldo/bigg_models_data), a genome-scale metabolic model of an organism or community that the file does not name. It holds 13 reactions and 24 genes.

1. alanyl aminopeptidase (cys-gly) (AMPTASECG), EC 3.4.11.1, 3.4.11.2, 3.4.11.23
   H2O + Cys-Gly -> L-Cysteine + Glycine  (cytosol)
   Genes: ECB_00232 or ECB_00936 or ECB_04126 or ECB_02415

2. Cysteine Desulfhydrase (CYSDS), EC 4.4.1.1, 4.4.1.28, 4.4.1.8
   L-Cysteine + H2O -> Hydrogen sulfide + Ammonium + Pyruvate  (cytosol)
   Genes: ECB_03592 or ECB_02881

3. cysteine synthase (CYSS), EC 2.5.1.47, 2.5.1.65
   O-Acetyl-L-serine + Hydrogen sulfide -> H+ + Acetate + L-Cysteine  (cytosol)
   Genes: ECB_02314 or ECB_02321

4. L-cysteine sulfinic acid desulfurase (CYSSADS), EC 4.1.1.12, 4.4.1.1
   2 H+ + 3-Sulfino-L-alanine -> L-Alanine + sulfur dioxide  (cytosol)
   Genes: ECB_02661

5. 3-mercaptopyruvate sulfurtransferase (MCPST), EC 2.8.1.2
   Hydrogen cyanide + Mercaptopyruvate -> H+ + Thiocyanate + Pyruvate  (cytosol)
   Genes: ECB_02413

6. Sulfate adenyltransferase (SADT2), EC 2.7.7.4
   GTP + H2O + Sulfate + ATP -> Diphosphate + Phosphate + Adenosine 5'-phosphosulfate + GDP  (cytosol)
   Genes: ECB_02601 and ECB_02602

7. adenylyl-sulfate kinase (ADSK), EC 2.7.1.25
   ATP + Adenosine 5'-phosphosulfate -> H+ + 3'-Phosphoadenylyl sulfate + ADP  (cytosol)
   Genes: ECB_02600

8. phosphoadenylyl-sulfate reductase (thioredoxin) (PAPSR), EC 1.8.4.8
   3'-Phosphoadenylyl sulfate + Reduced thioredoxin -> Adenosine 3',5'-bisphosphate + 2 H+ + Sulfite + Oxidized thioredoxin  (cytosol)
   Genes: (ECB_02607 and ECB_02476) or (ECB_02607 and ECB_03659)

9. 3',5'-bisphosphate nucleotidase (BPNT), EC 3.1.3.7, 3.1.3.97
   Adenosine 3',5'-bisphosphate + H2O -> Phosphate + AMP  (cytosol)
   Genes: ECB_04086

10. sulfite reductase (NADPH2) (SULRi)
   3 Nicotinamide adenine dinucleotide phosphate - reduced + 5 H+ + Sulfite -> 3 Nicotinamide adenine dinucleotide phosphate + 3 H2O + Hydrogen sulfide  (cytosol)
   Genes: ECB_02608 and ECB_02609

11. phosphoadenylyl-sulfate reductase (glutaredoxin) (PAPSR2), EC 1.8.4.8
   3'-Phosphoadenylyl sulfate + glutaredoxin (reduced) -> Adenosine 3',5'-bisphosphate + 2 H+ + glutaredoxin (oxidized) + Sulfite  (cytosol)
   Genes: (ECB_02607 and ECB_00854) or (ECB_02607 and ECB_01060) or (ECB_02607 and ECB_01624) or (ECB_02607 and ECB_03468)

12. serine O-acetyltransferase (SERAT), EC 2.3.1.30
   L-Serine + Acetyl-CoA <-> Coenzyme A + O-Acetyl-L-serine  (cytosol)
   Genes: ECB_03465

13. S-sulfo-L-cysteine sulfite lyase (SCYSSL)
   2 Reduced glutathione + S-Sulfo-L-cysteine -> H+ + Oxidized glutathione + L-Cysteine + Sulfite  (cytosol)

Genes: ECB_02600, ECB_00232, ECB_00936, ECB_04126, ECB_02415, ECB_04086, ECB_03592, ECB_02881, ECB_02314, ECB_02321, ECB_02661, ECB_02413, ECB_02607, ECB_02476, ECB_03659, ECB_00854, ECB_01060, ECB_01624, ECB_03468, ECB_02601, ECB_02602, ECB_03465, ECB_02608, ECB_02609